AGORA2 Staphylococcus epidermidis NIHLM057: Pentose and glucuronate interconversions
Organism: Staphylococcus epidermidis NIHLM057
10 reactions and 15 genes.

- D-Arabinonate <-> 2-Dehydro-3-deoxy-D-xylonate + H2O in the cytosol. D-Arabinonate hydro-lyase, encoded by WP_033862578.1.
- L-arabinitol + NADP+ <-> L-arabinose + H+ + NADPH in the cytosol. L-arabinitol:NADP oxidoreductase (EC 1.1.1.21), encoded by HMPREF9989_RS07185 or HMPREF9989_RS00735. MetaNetX MNXR757.
- L-arabinose <-> L-Ribulose in the cytosol. L-arabinose isomerase (EC 5.3.1.4), encoded by WP_002496624.1 or WP_002447815.1 or HMPREF9989_RS05650. MetaNetX MNXR5440.
- 2-Dehydro-3-deoxy-D-gluconate + ATP -> 2-Dehydro-3-deoxy-D-gluconate 6-phosphate + ADP + H+ in the cytosol. 2-dehydro-3-deoxygluconokinase (EC 2.7.1.178, 2.7.1.45), encoded by HMPREF9989_RS09530.
- D-ribose <-> D-ribulose in the cytosol. D ribose aldose ketose isomerase, encoded by HMPREF9989_RS10390 or WP_002497036.1. MetaNetX MNXR71594.
- phosphate + GDP-L-galactose <-> D-galactopyranose 1-phosphate + GDP + H+ in the cytosol. GDP-L-galactose phosphorylase, encoded by WP_002496848.1.
- L-Galactono-1,4-lactone + O2 <-> L-ascorbate + Hydrogen peroxide + H+ in the cytosol. L-Galactono-1,4-lactone:oxygen 3-oxidoreductase, encoded by WP_002496816.1.
- ATP + D-Galacturonate <-> ADP + D-Galacturonate 1-phosphate in the cytosol. ATP:D-galacturonate 1-phosphotransferase, encoded by WP_002446596.1.
- L-Ribulose 5-phosphate <-> L-Xylulose 5-phosphate in the cytosol. L-ribulose-5-phosphate 3-epimerase (EC 5.1.3.22, 5.-.-.-), encoded by 979205.3.714_38.peg. MetaNetX MNXR5347.
- aldehydo-D-xylose <-> D-xylulose in the cytosol. xylose isomerase (EC 5.3.1.5), encoded by HMPREF9989_RS04830 or WP_002446052.1. MetaNetX MNXR93714.